model_spneumoniaeR6 (BioSystemsUM/biomeneco): Lysine biosynthesis
Organism: an organism or community that the file does not name
12 reactions and 7 genes.

1. ATP+L-Aspartate=>ADP+4-Phospho-L-aspartate, EC 2.7.2.4
   L-Aspartate + ATP => 4-Phospho-L-aspartate + ADP  (inlasmic)
   Genes: lysC [spr0374]

2. 4-Phospho-L-aspartate+NADPH+H+=>L-Aspartate4-semialdehyde+Orthophosphate+NADP+, EC 1.2.1.11
   H+ + 4-Phospho-L-aspartate + NADPH => NADP+ + L-Aspartate 4-semialdehyde + Orthophosphate  (inlasmic)
   Genes: asd [spr0918]

3. L-Aspartate4-semialdehyde+NADPH+H+=>L-Homoserine+NADP+, EC 1.1.1.3
   H+ + L-Aspartate 4-semialdehyde + NADPH => L-Homoserine + NADP+  (inlasmic)
   Genes: hom [spr1219]

4. L-Aspartate4-semialdehyde+NADH+H+=>L-Homoserine+NAD+, EC 1.1.1.3
   NADH + H+ + L-Aspartate 4-semialdehyde => L-Homoserine + NAD+  (inlasmic)
   Genes: hom [spr1219]

5. L-Aspartate4-semialdehyde+Pyruvate=>(2S,4S)-4-Hydroxy-2,3,4,5-tetrahydrodipicolinate+H2O, EC 4.3.3.7
   Pyruvate + L-Aspartate 4-semialdehyde => H2O + (2S,4S)-4-Hydroxy-2,3,4,5-tetrahydrodipicolinate  (inlasmic)

6. (2S,4S)-4-Hydroxy-2,3,4,5-tetrahydrodipicolinate+NADPH+H+=>2,3,4,5-Tetrahydrodipicolinate+NADP++H2O, EC 1.3.1.26
   (2S,4S)-4-Hydroxy-2,3,4,5-tetrahydrodipicolinate + H+ + NADPH => H2O + 2,3,4,5-Tetrahydrodipicolinate + NADP+  (inlasmic)
   Genes: dapB [spr1414]

7. 2,3,4,5-Tetrahydrodipicolinate+Acetyl-CoA+H2O=>N-Acetyl-L-2-amino-6-oxopimelate+CoA, EC 2.3.1.89
   H2O + 2,3,4,5-Tetrahydrodipicolinate + Acetyl-CoA => CoA + N-Acetyl-L-2-amino-6-oxopimelate  (inlasmic)
   Genes: dapD [spr1907]

8. N-Acetyl-L-2-amino-6-oxopimelate+L-Glutamate=>N6-Acetyl-LL-2,6-diaminoheptanedioate+2-Oxoglutarate
   N-Acetyl-L-2-amino-6-oxopimelate + L-Glutamate => 2-Oxoglutarate + N6-Acetyl-LL-2,6-diaminoheptanedioate  (inlasmic)

9. N6-Acetyl-LL-2,6-diaminoheptanedioate+H2O<=>Acetate+LL-2,6-Diaminoheptanedioate, EC 3.5.1.47
   H2O + N6-Acetyl-LL-2,6-diaminoheptanedioate <=> LL-2,6-Diaminoheptanedioate + Acetate  (inlasmic)
   Genes: hipO [spr1906]

10. LL-2,6-Diaminoheptanedioate<=>meso-2,6-Diaminoheptanedioate, EC 5.1.1.7
   LL-2,6-Diaminoheptanedioate <=> meso-2,6-Diaminoheptanedioate  (inlasmic)

11. meso-2,6-Diaminoheptanedioate=>L-Lysine+CO2, EC 4.1.1.20
   meso-2,6-Diaminoheptanedioate => L-Lysine + CO2  (inlasmic)
   Genes: lysA [spr1792]

12. (2S,4S)-4-Hydroxy-2,3,4,5-tetrahydrodipicolinate+NADH+H+=>2,3,4,5-Tetrahydrodipicolinate+NAD++H2O, EC 1.3.1.26
   NADH + (2S,4S)-4-Hydroxy-2,3,4,5-tetrahydrodipicolinate + H+ => H2O + 2,3,4,5-Tetrahydrodipicolinate + NAD+  (inlasmic)
   Genes: dapB [spr1414]